Arginine Biosynthesis in Staphylococcus aureus subsp. aureus MSSA476
Subsystem of Staphylococcus_aureus_subsp._aureus_MSSA476_SEED_model (yw595/SEED), a genome-scale metabolic model of Staphylococcus aureus subsp. aureus MSSA476. It holds 8 reactions and 8 genes.

1. Acetyl-CoA:L-glutamate N-acetyltransferase (rxn00192), EC 2.3.1.1
   Acetyl-CoA + L-Glutamate → CoA + H+ + N-Acetyl-L-glutamate  (cytosol)
   Genes: peg.147

2. N2-Acetyl-L-ornithine:L-glutamate N-acetyltransferase (rxn01636), EC 2.3.1.35
   L-Glutamate + N-Acetylornithine ⇌ Ornithine + N-Acetyl-L-glutamate  (cytosol)
   Genes: peg.147

3. Carbamoyl-phosphate:L-ornithine carbamoyltransferase (rxn01019), EC 2.1.3.3
   Ornithine + Carbamoylphosphate → Phosphate + 2 H+ + Citrulline  (cytosol)
   Genes: (peg.1095) or (peg.2500)

4. L-Citrulline:L-aspartate ligase (AMP-forming) (rxn01434), EC 6.3.4.5
   ATP + L-Aspartate + Citrulline ⇌ PPi + AMP + L-Argininosuccinate  (cytosol)
   Genes: peg.825

5. N-(L-Argininosuccinate) arginie-lyase (rxn00802), EC 4.3.2.1
   L-Argininosuccinate ⇌ L-Arginine + Fumarate  (cytosol)
   Genes: peg.824

6. N2-Acetyl-L-ornithine amidohydrolase (rxn00469), EC 3.5.1.16
   H2O + N-Acetylornithine ⇌ Acetate + Ornithine  (cytosol)
   Genes: peg.1903

7. ATP:N-acetyl-L-glutamate 5-phosphotransferase (rxn01917), EC 2.7.2.8
   ATP + H+ + N-Acetyl-L-glutamate ⇌ ADP + n-acetylglutamyl-phosphate  (cytosol)
   Genes: peg.146

8. N-Acetyl-L-glutamate-5-semialdehyde:NADP+ 5-oxidoreductase (rxn02465), EC 1.2.1.38
   NADPH + n-acetylglutamyl-phosphate → NADP + Phosphate + 2-Acetamido-5-oxopentanoate  (cytosol)
   Genes: peg.148

Genes: peg.824, peg.147, peg.148, peg.825, peg.1095, peg.2500, peg.1903, peg.146